One subsystem of AGORA2 Escherichia coli EC1738, a genome-scale metabolic model of Escherichia coli EC1738, version 2.01: 3 reactions and 1 gene.

reaction | equation | compartment | EC | gene rule | PMID
3-fluorocyclohexadiene-cis,cis-1,2-diol-1-carboxylate:NAD+oxidoreductase (decarboxylating) | 3-Fluorocyclohexadiene-cis,cis-1,2-diol-1-carboxylate + NAD+ → 3-Fluorocatechol + CO2 + NADH | cytosol | - | WP_000347633.1 | -
4-fluorocyclohexadiene-cis,cis-1,2-diol-1-carboxylate:NAD+oxidoreductase (decarboxylating) | 4-Fluorocyclohexadiene-cis,cis-1,2-diol-1-carboxylate + NAD+ ⇌ 4-Fluorocatechol + CO2 + NADH | cytosol | - | WP_000347633.1 | -
5-Fluorocyclohexadiene-cis,cis-1,2-diol-1-carboxylate:NAD+oxidoreductase (decarboxylating) | 5-Fluorocyclohexadiene-cis,cis-1,2-diol-1-carboxylate + NAD+ ⇌ 4-Fluorocatechol + CO2 + NADH | cytosol | - | WP_000347633.1 | -

Subsystem: Fluorobenzoate degradation